Histidine Metabolism in an organism or community that the file does not name
Subsystem of iUTI89_1310 (pascalaldo/bigg_models_data), a genome-scale metabolic model of an organism or community that the file does not name. It holds 10 reactions and 9 genes.

1. phosphoribosylpyrophosphate synthetase, EC 2.7.6.1
   alpha-D-Ribose 5-phosphate + ATP <=> H+ + 5-Phospho-alpha-D-ribose 1-diphosphate + AMP  (cytosol)
   Genes: UTI89_C1401

2. ATP phosphoribosyltransferase, EC 2.4.2.17
   ATP + 5-Phospho-alpha-D-ribose 1-diphosphate => 1-(5-Phosphoribosyl)-ATP + Diphosphate  (cytosol)
   Genes: UTI89_C2292

3. phosphoribosyl-ATP pyrophosphatase, EC 3.6.1.31
   1-(5-Phosphoribosyl)-ATP + H2O => 1-(5-Phosphoribosyl)-AMP + H+ + Diphosphate  (cytosol)
   Genes: UTI89_C2299

4. phosphoribosyl-AMP cyclohydrolase, EC 3.5.4.19
   1-(5-Phosphoribosyl)-AMP + H2O => 1-(5-Phosphoribosyl)-5-[(5-phosphoribosylamino)methylideneamino]imidazole-4-carboxamide  (cytosol)
   Genes: UTI89_C2299

5. 1-(5-phosphoribosyl)-5-[(5-phosphoribosylamino)methylideneamino)imidazole-4-carboxamide isomerase, EC 5.3.1.16
   1-(5-Phosphoribosyl)-5-[(5-phosphoribosylamino)methylideneamino]imidazole-4-carboxamide <=> 5-[(5-phospho-1-deoxyribulos-1-ylamino)methylideneamino]-1-(5-phosphoribosyl)imidazole-4-carboxamide  (cytosol)
   Genes: UTI89_C2297

6. Imidazole-glycerol-3-phosphate synthase, EC 2.4.2.-, 4.1.3.-, 4.3.2.
   5-[(5-phospho-1-deoxyribulos-1-ylamino)methylideneamino]-1-(5-phosphoribosyl)imidazole-4-carboxamide + L-Glutamine => L-Glutamate + H+ + D-erythro-1-(Imidazol-4-yl)glycerol 3-phosphate + 5-Amino-1-(5-Phospho-D-ribosyl)imidazole-4-carboxamide  (cytosol)
   Genes: UTI89_C2296 and UTI89_C2298

7. imidazoleglycerol-phosphate dehydratase, EC 4.2.1.19
   D-erythro-1-(Imidazol-4-yl)glycerol 3-phosphate => H2O + 3-(Imidazol-4-yl)-2-oxopropyl phosphate  (cytosol)
   Genes: UTI89_C2295

8. histidinol-phosphate transaminase, EC 2.6.1.9
   3-(Imidazol-4-yl)-2-oxopropyl phosphate + L-Glutamate => L-Histidinol phosphate + 2-Oxoglutarate  (cytosol)
   Genes: UTI89_C2294

9. histidinol-phosphatase, EC 3.1.3.15
   L-Histidinol phosphate + H2O => Phosphate + L-Histidinol  (cytosol)
   Genes: UTI89_C2295

10. histidinol dehydrogenase, EC 1.1.1.23
   H2O + 2 Nicotinamide adenine dinucleotide + L-Histidinol => 3 H+ + L-Histidine + 2 Nicotinamide adenine dinucleotide - reduced  (cytosol)
   Genes: UTI89_C2293

Genes: UTI89_C2292, UTI89_C2293, UTI89_C2295, UTI89_C2294, UTI89_C2296, UTI89_C2298, UTI89_C2299, UTI89_C2297, UTI89_C1401